methylerythritol phosphate pathway I in an organism or community that the file does not name
Subsystem of ec042 (PaulineGHG/aucomana), a genome-scale metabolic model of an organism or community that the file does not name. It holds 9 reactions and 10 genes.

- H+ + 2-C-methyl-D-erythritol 4-phosphate + CTP -> 4-(cytidine 5'-diphospho)-2-C-methyl-D-erythritol + diphosphate in the cytosol. 2-C-methyl-D-erythritol 4-phosphate cytidylyltransferase, encoded by EC042_2941.
- 4-(cytidine 5'-diphospho)-2-C-methyl-D-erythritol + ATP -> H+ + 2-phospho-4-(cytidine 5'-diphospho)-2-C-methyl-D-erythritol + ADP in the cytosol. 4-diphosphocytidyl-2-C-methyl-D-erythritol kinase, encoded by EC042_1265.
- 2-phospho-4-(cytidine 5'-diphospho)-2-C-methyl-D-erythritol -> 2-C-methyl-D-erythritol-2,4-cyclodiphosphate + CMP in the cytosol. 2C-methyl-D-erythritol 2,4-cyclodiphosphate synthase, encoded by EC042_2940.
- 2-C-methyl-D-erythritol-2,4-cyclodiphosphate + a reduced flavodoxin -> (E)-4-hydroxy-3-methylbut-2-en-1-yl diphosphate + an oxidized flavodoxin + H2O + H+ in the cytosol. RXN-15878, encoded by EC042_2719.
- (E)-4-hydroxy-3-methylbut-2-en-1-yl diphosphate + 2 a reduced ferredoxin [iron-sulfur] cluster + 2 H+ -> isopentenyl diphosphate + 2 an oxidized ferredoxin [iron-sulfur] cluster + H2O in the cytosol. 4-hydroxy-3-methylbut-2-enyl diphosphate reductase, encoded by (EC042_0031) or (EC042_1001).
- isopentenyl diphosphate <-> prenyl diphosphate in the cytosol. isopentenyl-diphosphate delta-isomerase, encoded by EC042_pAA004 and EC042_3100.
- (E)-4-hydroxy-3-methylbut-2-en-1-yl diphosphate + 2 a reduced ferredoxin [iron-sulfur] cluster + 2 H+ -> prenyl diphosphate + 2 an oxidized ferredoxin [iron-sulfur] cluster + H2O in the cytosol. 4-hydroxy-3-methylbut-2-enyl diphosphate reductase, encoded by (EC042_0031) or (EC042_1001).
- 2-C-methyl-D-erythritol 4-phosphate + NADP+ <-> 1-deoxy-D-xylulose 5-phosphate + NADPH + H+ in the cytosol. 1-deoxy-D-xylulose 5-phosphate reductoisomerase, encoded by EC042_0171.
- H+ + pyruvate + D-glyceraldehyde 3-phosphate -> 1-deoxy-D-xylulose 5-phosphate + CO2 in the cytosol. 1-deoxyxylulose-5-phosphate synthase, encoded by EC042_0458.

Genes: EC042_1265, EC042_2941, EC042_0171, EC042_0458, EC042_pAA004, EC042_3100, EC042_0031, EC042_1001, EC042_2719, EC042_2940